iYali4_corr (SysBioChalmers/Yarrowia_Multifactor): Histidine metabolism
Organism: Yarrowia lipolytica CLIB122
10 reactions and 8 genes.

1. ATP phosphoribosyltransferase (225)
   ATP[cy] + PRPP[cy] => diphosphate[cy] + 5-phosphoribosyl-ATP[cy]
   Genes: YALI0C05170g

2. phosphoribosyl-ATP pyrophosphatase (910)
   H2O[cy] + 5-phosphoribosyl-ATP[cy] => H+_p+1[cy] + diphosphate[cy] + 1-(5-phosphoribosyl)-5'-AMP[cy]
   Genes: YALI0A15950g

3. phosphoribosyl-AMP cyclohydrolase (909)
   H2O[cy] + 1-(5-phosphoribosyl)-5'-AMP[cy] => 1-(5-phospho-D-ribosyl)-5-[(5-phospho-D-ribosylamino)methylideneamino]imidazole-4-carboxamide[cy]
   Genes: YALI0A15950g

4. 1-(5-phosphoribosyl)-5-[(5-phosphoribosylamino)methylideneamino)imidazole-4-carboxamide isomerase (7)
   1-(5-phospho-D-ribosyl)-5-[(5-phospho-D-ribosylamino)methylideneamino]imidazole-4-carboxamide[cy] => 5-[(5-phospho-1-deoxy-D-ribulos-1-ylamino)methylideneamino]-1-(5-phospho-D-ribosyl)imidazole-4-carboxamide[cy]
   Genes: YALI0F05192g

5. Imidazole-glycerol-3-phosphate synthase (563)
   5-[(5-phospho-1-deoxy-D-ribulos-1-ylamino)methylideneamino]-1-(5-phospho-D-ribosyl)imidazole-4-carboxamide[cy] + L-glutamine[cy] => H+_p+1[cy] + L-glutamate[cy] + AICAR[cy] + D-erythro-1-(imidazol-4-yl)glycerol 3-phosphate[cy]
   Genes: YALI0C07128g

6. histidinol-phosphate transaminase (538)
   L-glutamate[cy] + 3-(imidazol-4-yl)-2-oxopropyl dihydrogen phosphate[cy] => 2-oxoglutarate[cy] + L-histidinol phosphate[cy]
   Genes: YALI0E01254g

7. histidinol-phosphatase (537)
   H2O[cy] + L-histidinol phosphate[cy] => phosphate[cy] + L-histidinol[cy]
   Genes: YALI0E05049g

8. histidinol dehydrogenase (536)
   H2O[cy] + 2 NAD[cy] + L-histidinol[cy] => 3 H+_p+1[cy] + 2 NADH[cy] + L-histidine[cy]
   Genes: YALI0A15950g

9. hnRNP arginine N-methyltransferase (541)
   S-adenosyl-L-methionine[cy] + L-histidine[cy] => H+_p+1[cy] + S-adenosyl-L-homocysteine[cy] + N(pros)-methyl-L-histidine[cy]
   Genes: YALI0E18282g

10. imidazoleglycerol-phosphate dehydratase (564)
   D-erythro-1-(imidazol-4-yl)glycerol 3-phosphate[cy] => H2O[cy] + 3-(imidazol-4-yl)-2-oxopropyl dihydrogen phosphate[cy]
   Genes: YALI0E33957g